# Cardiolipin Biosynthesis CL(13:0/i-14:0/i-20:0/a-21:0) (SMP0197713)

Organism: Homo sapiens
Category: Metabolite Pathway / Metabolic

## Description
Cardiolipin (CL) is an important component of the inner mitochondrial membrane where it constitutes about 20% of the total lipid composition. It is essential for the optimal function of numerous enzymes that are involved in mitochondrial energy metabolism (Wikipedia). Cardiolipin biosynthesis occurs mainly in the mitochondria, but there also exists an alternative synthesis route for CDP-diacylglycerol that takes place in the endoplasmic reticulum. This second route may supplement this pathway. All membrane-localized enzymes are coloured dark green in the image. First, dihydroxyacetone phosphate (or glycerone phosphate) from glycolysis is used by the cytosolic enzyme glycerol-3-phosphate dehydrogenase [NAD(+)] to synthesize sn-glycerol 3-phosphate. Second, the mitochondrial outer membrane enzyme glycerol-3-phosphate acyltransferase esterifies an acyl-group to the sn-1 position of sn-glycerol 3-phosphate to form 1-acyl-sn-glycerol 3-phosphate (lysophosphatidic acid or LPA). Third, the enzyme 1-acyl-sn-glycerol-3-phosphate acyltransferase converts LPA into phosphatidic acid (PA or 1,2-diacyl-sn-glycerol 3-phosphate) by esterifying an acyl-group to the sn-2 position of the glycerol backbone. PA is then transferred to the inner mitochondrial membrane to continue cardiolipin synthesis. Fourth, magnesium-dependent phosphatidate cytidylyltransferase catalyzes the conversion of PA into CDP-diacylglycerol. Fifth, CDP-diacylglycerol--glycerol-3-phosphate 3-phosphatidyltransferase synthesizes phosphatidylglycerophosphate (PGP). Sixth, phosphatidylglycerophosphatase and protein-tyrosine phosphatase dephosphorylates PGP to form phosphatidylglycerol (PG). Last, cardiolipin synthase catalyzes the synthesis of cardiolipin by transferring a phosphatidyl group from a second CDP-diacylglycerol to PG. It requires a divalent metal cation cofactor.

## Proteins
Glycerol-3-phosphate dehydrogenase [NAD(+)], cytoplasmic (GPD1, P21695); 1-Acyl-sn-glycerol-3-phosphate acyltransferase epsilon (AGPAT5, Q9NUQ2); Phosphatidate cytidylyltransferase 2 (CDS2, O95674); CDP-diacylglycerol--glycerol-3-phosphate 3-phosphatidyltransferase, mitochondrial (PGS1, Q32NB8); Phosphatidylglycerophosphatase and protein-tyrosine phosphatase 1 (PTPMT1, Q8WUK0); Cardiolipin synthase (CRLS1, Q9UJA2); Glycerol-3-phosphate acyltransferase

## Genes in the diagram
GPAM

## Metabolites
CDP-DG(i-20:0/a-21:0); Coenzyme A; Cytidine monophosphate; Cytidine triphosphate; Dihydroxyacetone phosphate; Glycerol 3-phosphate; Hydrogen Ion; Isotetradecanoyl-CoA; NAD; NADH; PG(16:0/16:0); Phosphate; Pyrophosphate; Tridecanoyl-CoA; Water

## Reactions among these elements
1. Dihydroxyacetone phosphate + NADH => Glycerol 3-phosphate + NAD; catalysed by Glycerol-3-phosphate dehydrogenase [NAD(+)], cytoplasmic (GPD1)

## References
PMID 16678169, PMID 21173190, PMID 22409430, PMID 18238778, PMID 16460752, PMID 24549054, PMID 7772607, PMID 14702039, PMID 17974005